Starch and sucrose metabolism in Prevotellamassilia timonensis
Subsystem of 1852370.3 (emmamglass/ProbioticsAndWomensHealth), a genome-scale metabolic model of Prevotellamassilia timonensis. It holds 5 reactions and 7 genes.
The model file names no subsystems; reactions are grouped by the subsystem or pathway that their identifiers have in BiGG, VMH, KEGG or MetaCyc, so a group may be only a fragment of its pathway.
Gene identifiers with a prefix, such as ttz:FHG85_03040, appear to be sequence matches in KEGG and can belong to other species.

1. 1,4-alpha-D-Glucan:orthophosphate alpha-D-glucosyltransferase (rxn31426_c), EC 2.4.1.1
   Glucose-1-phosphate + Amylose ⇌ Phosphate + Starch  (cytosol)
   Genes: ttz:FHG85_03040 or alq:C7Y71_000275 or alq:C7Y71_001325

2. beta-D-Glucose 1-phosphate 1,6-phosphomutase (rxn01967_c), EC 5.4.2.6
   beta-D-Glucose 1-phosphate ⇌ beta-D-Glucose 6-phosphate  (cytosol)
   Genes: pru:PRU_1786 or bzg:C4H11_02055

3. maltose glucohydrolase (rxn32595_c), EC 3.2.1.20
   Maltose + H2O ⇌ 2 ALPHA-D-GLUCOSE  (cytosol)
   Genes: arb:A9P82_00655

4. R06088 (rxn28256_c), EC 3.2.1.20, 3.2.1.26, 3.2.1.48
   H2O + Sucrose ⇌ ALPHA-D-GLUCOSE + FRUCTOSE  (cytosol)
   Genes: arb:A9P82_00655

5. Hexokinase (rxn38344_c), EC 2.7.1.1, 2.7.1.4
   FRUCTOSE + ATP ⇌ ADP + H+ + 6-O-phosphonato-beta-D-fructofuranose  (cytosol)
   Genes: bsa:Bacsa_2839